Cardiolipin Biosynthesis CL(i-14:0/19:0/21:0/21:0) (PW247429)

Organism: Homo sapiens
Category: Metabolic

Summary:
Cardiolipin (CL) is an important component of the inner mitochondrial membrane where it constitutes about 20% of the total lipid composition. It is essential for the optimal function of numerous enzymes that are involved in mitochondrial energy metabolism (Wikipedia). Cardiolipin biosynthesis occurs mainly in the mitochondria, but there also exists an alternative synthesis route for CDP-diacylglycerol that takes place in the endoplasmic reticulum. This second route may supplement this pathway. All membrane-localized enzymes are coloured dark green in the image. First, dihydroxyacetone phosphate (or glycerone phosphate) from glycolysis is used by the cytosolic enzyme glycerol-3-phosphate dehydrogenase [NAD(+)] to synthesize sn-glycerol 3-phosphate. Second, the mitochondrial outer membrane enzyme glycerol-3-phosphate acyltransferase esterifies an acyl-group to the sn-1 position of sn-glycerol 3-phosphate to form 1-acyl-sn-glycerol 3-phosphate (lysophosphatidic acid or LPA). Third, the enzyme 1-acyl-sn-glycerol-3-phosphate acyltransferase converts LPA into phosphatidic acid (PA or 1,2-diacyl-sn-glycerol 3-phosphate) by esterifying an acyl-group to the sn-2 position of the glycerol backbone. PA is then transferred to the inner mitochondrial membrane to continue cardiolipin synthesis. Fourth, magnesium-dependent phosphatidate cytidylyltransferase catalyzes the conversion of PA into CDP-diacylglycerol. Fifth, CDP-diacylglycerol--glycerol-3-phosphate 3-phosphatidyltransferase synthesizes phosphatidylglycerophosphate (PGP). Sixth, phosphatidylglycerophosphatase and protein-tyrosine phosphatase dephosphorylates PGP to form phosphatidylglycerol (PG). Last, cardiolipin synthase catalyzes the synthesis of cardiolipin by transferring a phosphatidyl group from a second CDP-diacylglycerol to PG. It requires a divalent metal cation cofactor.

Reactions among these elements:
1. Dihydroxyacetone phosphate + NADH => Glycerol 3-phosphate + NAD; catalyst: Glycerol-3-phosphate dehydrogenase [NAD(+)], cytoplasmic (GPD1)
2. Isotetradecanoyl-CoA + Glycerol 3-phosphate => Coenzyme A + LysoPA(i-14:0/0:0); catalyst: Glycerol-3-phosphate acyltransferase (GPAM)

Proteins:
Glycerol-3-phosphate dehydrogenase [NAD(+)], cytoplasmic (GPD1, P21695); 1-Acyl-sn-glycerol-3-phosphate acyltransferase epsilon (AGPAT5, Q9NUQ2); Phosphatidate cytidylyltransferase 2 (CDS2, O95674); CDP-diacylglycerol--glycerol-3-phosphate 3-phosphatidyltransferase, mitochondrial (PGS1, Q32NB8); Phosphatidylglycerophosphatase and protein-tyrosine phosphatase 1 (PTPMT1, Q8WUK0); Cardiolipin synthase (CRLS1, Q9UJA2); Glycerol-3-phosphate acyltransferase

Genes in the diagram:
GPAM

Metabolites:
Coenzyme A; Cytidine monophosphate; Cytidine triphosphate; Dihydroxyacetone phosphate; Glycerol 3-phosphate; Hydrogen Ion; Isotetradecanoyl-CoA; LysoPA(i-14:0/0:0); NAD; NADH; Nonadecanoyl-CoA; PG(16:0/16:0); Phosphate; Pyrophosphate; Water

References:
PMID 16678169, PMID 21173190, PMID 22409430, PMID 16460752